Folate biosynthesis in Streptococcus suis SS12
Subsystem of Path2Models BMID000000142296, a genome-scale metabolic model of Streptococcus suis SS12. It holds 17 reactions and 7 genes.
The model assigns no subsystems; reactions are grouped by the KEGG pathway of their KEGG reaction, so a group may be only a fragment of its pathway. Arrows are two-way because the pipeline did not curate directions.

reaction | equation | compartment | EC | gene rule | PMID
MNXR14999_i: dihydrofolate:NAD+ oxidoreductase | H(+) + NADH(2-) + folate <-> dihydrofolate(2-) + NAD(+) | intracellular | 1.5.1.3 | SSU12_0778 | -
MNXR14705_i: 5,6,7,8-tetrahydrofolate:NAD+ oxidoreductase | H(+) + NADH(2-) + dihydrofolate(2-) <-> (6S)-5,6,7,8-tetrahydrofolate + NAD(+) | intracellular | 1.5.1.3 | SSU12_0778 | -
MNXR14706_i: 5,6,7,8-tetrahydrofolate:NAD+ oxidoreductase | 2 H(+) + 2 NADH(2-) + folate <-> (6S)-5,6,7,8-tetrahydrofolate + 2 NAD(+) | intracellular | 1.5.1.3 | SSU12_0778 | -
MNXR1561_i: 5,6,7,8-tetrahydrofolate:NADP+ oxidoreductase | H(+) + dihydrofolate(2-) + NADPH <-> NADP(+) + (6S)-5,6,7,8-tetrahydrofolate | intracellular | 1.5.1.3 | SSU12_0778 | -
MNXR2269_i: dihydrofolate:NADP+ oxidoreductase | H(+) + NADPH + folate <-> dihydrofolate(2-) + NADP(+) | intracellular | 1.5.1.3 | SSU12_0778 | -
MNXR32670_i: 7,8-dihydropteroate:L-glutamate ligase (ADP-forming) | H(+) + dihydrofolate(2-) + ADP + phosphate <-> ATP + L-glutamate + 7,8-dihydropteroate | intracellular | 6.3.2.12, 6.3.2.17 | SSU12_0053 or SSU12_0137 | -
MNXR55231_i: 2-amino-4-hydroxy-6-hydroxymethyl-7,8-dihydropteridine-diphosphate:4-aminobenzoate 2-amino-4-hydroxydihydropteridine-6-methenyltransferase | 2-Amino-4-hydroxy-6-hydroxymethyl-7,8-dihydropteridine diphosphate + 4-aminobenzoate <-> diphosphate(3-) + 7,8-dihydropteroate | intracellular | 2.5.1.15 | SSU12_1053 | -
MNXR1587_i: 2-amino-4-hydroxy-6-hydroxymethyl-7,8-dihydropteridine:4-aminobenzoate 2-amino-4-hydroxydihydropteridine-6-methenyltransferase | H2O + 7,8-dihydropteroate <-> 4-aminobenzoate + 2-amino-6-(hydroxymethyl)-7,8-dihydropteridin-4-ol | intracellular | 2.5.1.15 | SSU12_1053 | -
MNXR55638_i: ATP:2-amino-4-hydroxy-6-hydroxymethyl-7,8-dihydropteridine 6'-pyrophosphotransferase | H(+) + 2-Amino-4-hydroxy-6-hydroxymethyl-7,8-dihydropteridine diphosphate + AMP <-> ATP + 2-amino-6-(hydroxymethyl)-7,8-dihydropteridin-4-ol | intracellular | 2.7.6.3 | SSU12_1051 | -
MNXR1567_i: 2-amino-4-hydroxy-6-(D-erythro-1,2,3-trihydroxypropyl)-7,8-dihydropteridine glycolaldehyde-lyase | 7,8-dihydroneopterin <-> glycolaldehyde + 2-amino-6-(hydroxymethyl)-7,8-dihydropteridin-4-ol | intracellular | 4.1.2.25 | SSU12_1052 | -
MNXR36005_i: Tetrahydrofolyl-[Glu](n):L-glutamate gamma-ligase (ADP-forming) | Tetrahydrofolyl-[Glu](n) + ATP + L-glutamate <-> Tetrahydrofolyl-[Glu](n) + ADP + phosphate | intracellular | 6.3.2.17 | SSU12_0053 or SSU12_0137 | -
MNXR55940_i: Tetrahydrofolate:L-glutamate gamma-ligase (ADP-forming) | ATP + (6S)-5,6,7,8-tetrahydrofolate + L-glutamate <-> a tetrahydrofolate-glutamate + ADP + phosphate | intracellular | 6.3.2.17 | SSU12_0053 or SSU12_0137 | -
MNXR14707_i: 5,6,7,8-tetrahydrofolate:NADP+ oxidoreductase | 2 H(+) + 2 NADPH + folate <-> 2 NADP(+) + (6S)-5,6,7,8-tetrahydrofolate | intracellular | 1.5.1.3 | SSU12_0778 | -
MNXR59688_i: 2-Amino-4-hydroxy-6-(erythro-1,2,3-trihydroxypropyl) dihydropteridine triphosphate hydrolase | H(+) + H2O + 7,8-dihydroneopterin 3'-triphosphate(4-) <-> 2,5-Diamino-6-(5'-triphosphoryl-3',4'-trihydroxy-2'-oxopentyl)- amino-4-oxopyrimidine | intracellular | 3.5.4.16 | SSU12_1054 | -
MNXR59765_i: 2,5-Diaminopyrimidine nucleoside triphosphate mutase | H(+) + triaminopyrimidine triphosphate <-> 2,5-Diamino-6-(5'-triphosphoryl-3',4'-trihydroxy-2'-oxopentyl)- amino-4-oxopyrimidine | intracellular | 3.5.4.16 | SSU12_1054 | -
MNXR59148_i: GTP 8,9-hydrolase | H(+) + H2O + GTP <-> Formamidopyrimidine nucleoside triphosphate | intracellular | 3.5.4.16 | SSU12_1054 | -
MNXR59764_i: formamidopyrimidine nucleoside triphosphate amidohydrolase | H2O + Formamidopyrimidine nucleoside triphosphate <-> 2 H(+) + formate + triaminopyrimidine triphosphate | intracellular | 3.5.4.16 | SSU12_1054 | -

Genes: SSU12_0778, SSU12_0053, SSU12_0137, SSU12_1053, SSU12_1051, SSU12_1052, SSU12_1054